Pantoea.dispersa_23_model (LanCong07/maize): Glycolysis / Gluconeogenesis
Organism: Pantoea dispersa
4 reactions.
The model file names no subsystems; reactions are grouped by the subsystem or pathway that their identifiers have in BiGG, VMH, KEGG or MetaCyc, so a group may be only a fragment of its pathway.

- CoA + NAD+ + Pyruvate => Acetyl-CoA + CO2 + NADH in the cytosol. Pyruvate dehydrogenase (EC 1.2.1.51, 1.2.4.1, 1.8.1.4, 2.3.1.12), no gene assigned. Rhea 28042, 28043; KEGG R00209; MetaNetX MNXR102425.
- ATP + D-Fructose 6-phosphate => ADP + D-Fructose 1,6-bisphosphate + H+ in the cytosol. Phosphofructokinase (EC 2.7.1.11), no gene assigned. Rhea 16109, 16110; MetaNetX MNXR102507.
- D-Fructose 1,6-bisphosphate <=> Dihydroxyacetone phosphate + Glyceraldehyde 3-phosphate in the cytosol. Fructose-bisphosphate aldolase (EC 4.1.2.13), no gene assigned. Rhea 14729, 14730; KEGG R01068; MetaNetX MNXR99459.
- Dihydroxyacetone phosphate <=> Glyceraldehyde 3-phosphate in the cytosol. Triose-phosphate isomerase (EC 5.3.1.1), no gene assigned. Rhea 18585, 18586; KEGG R01015; MetaNetX MNXR104918.